pyruvate fermentation to butanol II (engineered) in Enterobacter hormaechei
Subsystem of Enterobacter-Hormaechei (paromita98/RECONSTRUCTION-OF-GENOME-SCALE-METABOLIC-MODEL), a genome-scale metabolic model of Enterobacter hormaechei. It holds 29 reactions and 10 genes.

- 2 Acetyl-CoA ⇌ CoA + Acetoacetyl-CoA in the cytosol. Acetyl-CoA:acetyl-CoA C-acetyltransferase (EC 2.3.1.16, 2.3.1.9), encoded by NZ_CP035385_1_2227434_2228636 or NZ_CP035385_1_3339826_3338519 or NZ_CP035385_1_3798808_3797645 or NZ_CP035385_1_45857_47017 or NZ_CP035385_1_4611941_4613101.
- NAD + (S)-3-Hydroxybutyryl-CoA ⇌ H+ + NADH + Acetoacetyl-CoA in the cytosol. (S)-3-Hydroxybutanoyl-CoA:NAD+ oxidoreductase (EC 1.1.1.35), encoded by NZ_CP035385_1_3338516_3336381 or NZ_CP035385_1_4609742_4611928.
- NAD + CoA + Butanal ⇌ H+ + NADH + Butyryl-CoA in the cytosol. butanal:NAD+ oxidoreductase (CoA-acylating) (EC 1.2.1.10), encoded by NZ_CP035385_1_2650316_2652928.
- NADP + CoA + Butanal ⇌ H+ + NADPH + Butyryl-CoA in the cytosol. butanal:NADP+ oxidoreductase (CoA-acylating) (EC 1.2.1.57), encoded by NZ_CP035385_1_2650316_2652928.
- Acetyl-CoA + Butyryl-CoA ⇌ CoA + 3-Oxohexanoyl-CoA in the cytosol. butanoyl-CoA:acetyl-CoA C-butanoyltransferase (EC 2.3.1.16, 2.3.1.9), encoded by NZ_CP035385_1_2227437_2228636 or NZ_CP035385_1_3798799_3797633.
- NAD + (S)-Hydroxyhexanoyl-CoA ⇌ H+ + NADH + 3-Oxohexanoyl-CoA in the cytosol. (S)-Hydroxyhexanoyl-CoA:NAD+ oxidoreductase (EC 1.1.1.35), encoded by NZ_CP035385_1_3338516_3336381 or NZ_CP035385_1_4609742_4611928.
- (S)-3-Hydroxybutyryl-CoA ⇌ H2O + Crotonyl-CoA in the cytosol. (S)-3-Hydroxybutanoyl-CoA hydro-lyase (EC 4.2.1.150), no gene assigned.
- H+ + NADH + Crotonyl-CoA → NAD + Butyryl-CoA in the cytosol. Butanoyl-CoA:(acceptor) 2,3-oxidoreductase (EC 1.3.1.44), no gene assigned.
- (R)-3-Hydroxybutanoyl-CoA ⇌ H2O + Crotonyl-CoA in the cytosol. (3R)-3-Hydroxybutanoyl-CoA hydro-lyase (EC 4.2.1.150), no gene assigned.
- H2O + H+ + Crotonyl-CoA ⇌ 3-Hydroxybutanoyl-CoA in the cytosol. rxn03874 (EC 4.2.1.150), no gene assigned.
- NAD + (S)-3-Hydroxyhexadecanoyl-CoA ⇌ H+ + NADH + 3-Oxopalmitoyl-CoA in the cytosol. (S)-3-Hydroxyhexadecanoyl-CoA:NAD+ oxidoreductase (EC 1.1.1.35), encoded by NZ_CP035385_1_3338516_3336381 or NZ_CP035385_1_4609742_4611928.
- NAD + (S)-3-Hydroxydodecanoyl-CoA ⇌ H+ + NADH + 3-Oxododecanoyl-CoA in the cytosol. (S)-3-Hydroxydodecanoyl-CoA:NAD+ oxidoreductase (EC 1.1.1.35), encoded by NZ_CP035385_1_3338516_3336381 or NZ_CP035385_1_4609742_4611928.
- NAD + (S)-Hydroxydecanoyl-CoA ⇌ H+ + NADH + 3-Oxodecanoyl-CoA in the cytosol. (S)-Hydroxydecanoyl-CoA:NAD+ oxidoreductase (EC 1.1.1.35), encoded by NZ_CP035385_1_3338516_3336381 or NZ_CP035385_1_4609742_4611928.
- NAD + (S)-Hydroxyoctanoyl-CoA ⇌ H+ + NADH + 3-Oxooctanoyl-CoA in the cytosol. (S)-Hydroxyoctanoyl-CoA:NAD+ oxidoreductase (EC 1.1.1.35), encoded by NZ_CP035385_1_3338516_3336381 or NZ_CP035385_1_4609742_4611928.
- NAD + 3alpha,7alpha,24-Trihydroxy-5beta-cholestanoyl-CoA ⇌ H+ + NADH + 3alpha,7alpha-Dihydroxy-5beta-24-oxocholestanoyl-CoA in the cytosol. 3alpha,7alpha,24-trihydroxy-5beta-cholestanoyl-CoA:NAD+ oxidoreductase (EC 1.1.1.35), encoded by NZ_CP035385_1_3338516_3336381 or NZ_CP035385_1_4609742_4611928.
- NAD + 3alpha,7alpha,12alpha,24-Tetrahydroxy-5beta-cholestanoyl-CoA ⇌ H+ + NADH + 3alpha,7alpha,12alpha-Trihydroxy-5beta-24-oxocholestanoyl-CoA in the cytosol. 3alpha,7alpha,12alpha,24-tetrahydroxy-5beta-cholestanoyl-CoA:NAD+ oxidoreductase (EC 1.1.1.35), encoded by NZ_CP035385_1_3338516_3336381 or NZ_CP035385_1_4609742_4611928.
- NAD + (24R,25R)-3alpha,7alpha,12alpha,24-Tetrahydroxy-5beta-cholestan-26- oyl-CoA ⇌ H+ + NADH + 3alpha,7alpha,12alpha-Trihydroxy-5beta-24-oxocholestanoyl-CoA in the cytosol. 3alpha,7alpha,12alpha,24-tetrahydroxy-5beta-cholestanoyl-CoA:NAD+ oxidoreductase (EC 1.1.1.35), encoded by NZ_CP035385_1_3338516_3336381 or NZ_CP035385_1_4609742_4611928.
- NAD + (Hydroxymethylphenyl)succinyl-CoA ⇌ H+ + NADH + Benzoylsuccinyl-CoA in the cytosol. (3S)-3-Hydroxyacyl-CoA:NAD+ oxidoreductase (EC 1.1.1.35), encoded by NZ_CP035385_1_3338516_3336381 or NZ_CP035385_1_4609742_4611928.
- H+ + NADH + 3-Oxoadipyl-CoA → NAD + (3S)-3-Hydroxyadipyl-CoA in the cytosol. (S)-3-hydroxyacyl-CoA:NAD+ oxidoreductase (EC 1.1.1.35), encoded by NZ_CP035385_1_3338516_3336381 or NZ_CP035385_1_4609742_4611928.
- NAD + (S)-3-Hydroxyacyl-CoA ⇌ H+ + NADH + 3-Oxoacyl-CoA in the cytosol. (3S)-3-Hydroxyacyl-CoA:NAD+ oxidoreductase (EC 1.1.1.35), encoded by NZ_CP035385_1_3338516_3336381 or NZ_CP035385_1_4609742_4611928.
- H+ + NADH + 3-Oxotetradecanoyl-CoA → NAD + (S)-3-Hydroxytetradecanoyl-CoA in the cytosol. (S)-3-Hydroxytetradecanoyl-CoA:NAD+ oxidoreductase (EC 1.1.1.35), encoded by NZ_CP035385_1_3338516_3336381 or NZ_CP035385_1_4609742_4611928.
- NAD + 3-Hydroxy-OPC8-CoA ⇌ H+ + NADH + 3-Oxo-OPC8-CoA in the cytosol. rxn07680 (EC 1.1.1.35), encoded by NZ_CP035385_1_3338516_3336381 or NZ_CP035385_1_4609742_4611928.
- NAD + 3-Hydroxy-OPC6-CoA ⇌ H+ + NADH + 3-Oxo-OPC6-CoA in the cytosol. rxn07684 (EC 1.1.1.35), encoded by NZ_CP035385_1_3338516_3336381 or NZ_CP035385_1_4609742_4611928.
- NAD + 3-Hydroxy-OPC4-CoA ⇌ H+ + NADH + 3-Oxo-OPC4-CoA in the cytosol. rxn07688 (EC 1.1.1.35), encoded by NZ_CP035385_1_3338516_3336381 or NZ_CP035385_1_4609742_4611928.
- NAD + 3-Hydroxy-5-methylhex-4-enoyl-CoA ⇌ H+ + NADH + 5-Methyl-3-oxo-4-hexenoyl-CoA in the cytosol. 3-hydroxy-5-methylhex-4-enoyl-CoA:NAD+ oxidoreductase (EC 1.1.1.35), encoded by NZ_CP035385_1_3338516_3336381 or NZ_CP035385_1_4609742_4611928.
- NAD + (S)-3-Hydroxyoctadecanoyl-CoA → H+ + NADH + 3-Oxostearoyl-CoA in the cytosol. 3-hydroxyacyl-CoA dehydrogenase (3-oxooctadecanoyl-CoA) (EC 1.1.1.35), encoded by NZ_CP035385_1_3338516_3336381 or NZ_CP035385_1_4609742_4611928.
- H+ + NADH + (2E)-Hexenoyl-CoA → NAD + Hexanoyl-CoA in the cytosol. trans-2-hexenoyl-CoA  reductase (NAD+) (EC 1.3.1.44), no gene assigned.
- NAD + (2R)-3-hydroxy-2-methylpropanoate ⇌ H+ + NADH + (2S)-2-methyl-3-oxopropanoate in the cytosol. 3-Hydroxy-2-methylpropanoate:NAD+ oxidoreductase (EC 1.1.1.35), encoded by NZ_CP035385_1_3338516_3336381 or NZ_CP035385_1_4609742_4611928.
- H+ + NADH + 4-methylpent-2-enoyl-CoA → NAD + 4-methylpentanoyl-CoA in the cytosol. trans-2-enoyl-CoA reductase (NAD+) (EC 1.3.1.44), no gene assigned.

Genes: NZ_CP035385_1_2227434_2228636, NZ_CP035385_1_3339826_3338519, NZ_CP035385_1_3798808_3797645, NZ_CP035385_1_45857_47017, NZ_CP035385_1_4611941_4613101, NZ_CP035385_1_2650316_2652928, NZ_CP035385_1_2227437_2228636, NZ_CP035385_1_3798799_3797633, NZ_CP035385_1_3338516_3336381, NZ_CP035385_1_4609742_4611928